One subsystem of bin38.mdl (vicru93/Community-scale-metabolic-modelling-in-AD), a genome-scale metabolic model of an organism or community that the file does not name: 6 reactions and 6 genes.
The model file names no subsystems; reactions are grouped by the subsystem or pathway that their identifiers have in BiGG, VMH, KEGG or MetaCyc, so a group may be only a fragment of its pathway.

- H2O [cytosol] + ATP [cytosol] + Cd2+ [cytosol] → ADP [cytosol] + Phosphate [cytosol] + H+ [cytosol] + Cd2+ [extracellular space]. Cadmium-translocating P-type ATPase (EC 3.6.3.3, 3.6.3.46), encoded by bin38.fa_assembly.RAST.CDS.1677 and bin38.fa_assembly.RAST.CDS.3100.
- H2O [cytosol] + ATP [cytosol] + Zn2+ [extracellular space] → ADP [cytosol] + Phosphate [cytosol] + Zn2+ [cytosol] + H+ [cytosol]. zinc transport via ABC system (EC 3.A.1.15.-, 7.2.2.s), encoded by bin38.fa_assembly.RAST.CDS.174 and bin38.fa_assembly.RAST.CDS.175 and bin38.fa_assembly.RAST.CDS.174_mRNA and bin38.fa_assembly.RAST.CDS.175_mRNA.
- H2O [cytosol] + ATP [cytosol] + Cu2+ [cytosol] → ADP [cytosol] + Phosphate [cytosol] + Cu2+ [extracellular space] + H+ [cytosol]. Copper-transporting ATPase (EC 3.6.3.-, 3.6.3.4), encoded by bin38.fa_assembly.RAST.CDS.1677 and bin38.fa_assembly.RAST.CDS.3100.
- H2O [cytosol] + ATP [cytosol] + Hg2+ [cytosol] → ADP [cytosol] + Phosphate [cytosol] + H+ [cytosol] + Hg2+ [extracellular space]. Mercury (Hg+2) ABC transporter (periplasm), encoded by bin38.fa_assembly.RAST.CDS.1677 and bin38.fa_assembly.RAST.CDS.3100.
- Enterobactin + fe3 ⇌ Fe-enterochlin in the extracellular space. enterobactin Fe(III) binding (spontaneous), no gene assigned.
- NO [cytosol] ⇌ NO [extracellular space]. nitric oxide transport via diffusion (extracellular to periplasm), no gene assigned.

Genes: bin38.fa_assembly.RAST.CDS.1677, bin38.fa_assembly.RAST.CDS.3100, bin38.fa_assembly.RAST.CDS.174, bin38.fa_assembly.RAST.CDS.175, bin38.fa_assembly.RAST.CDS.174_mRNA, bin38.fa_assembly.RAST.CDS.175_mRNA

Subsystem: Inorganic Ion Transport and Metabolism